One subsystem of BU (cumbof/muODE), a genome-scale metabolic model of an organism or community that the file does not name: 3 reactions and 1 gene.

reaction | equation | compartment | EC | gene rule | PMID
ATP:D-mannose 6-phosphotransferase | ATP + D-Mannose => H+ + ADP + D-mannose-6-phosphate | cytosol | 2.7.1.1, 2.7.1.2 | CP102263_1_436 | -
D-mannose-6-phosphate aldose-ketose-isomerase | D-mannose-6-phosphate <=> D-fructose-6-phosphate | cytosol | 5.3.1.8 | - | -
D-mannose-6-phosphate aldose-ketose-isomerase | D-mannose-6-phosphate <=> 6-O-phosphonato-beta-D-fructofuranose | cytosol | 5.3.1.8 | - | -

Subsystem: PWY3O-1743